bin.5.strict (franciscozorrilla/metaGEM): Methionine Metabolism
Organism: an organism or community that the file does not name
12 reactions and 5 genes.
The model file names no subsystems; reactions are grouped by the subsystem or pathway that their identifiers have in BiGG, VMH, KEGG or MetaCyc, so a group may be only a fragment of its pathway.

- Acetyl-CoA + L-Homoserine ⇌ CoA + O Acetyl L homoserine in the cytosol. Homoserine O trans acetylase (EC 2.3.1.31), encoded by NODE_27_length_18045_cov_3_711228.
- Hydrogen sulfide + O Acetyl L homoserine → Acetate + H+ + L-Homocysteine in the cytosol. O acetylhomoserine  thiol  lyase (EC 2.5.1.49), encoded by NODE_143_length_4319_cov_3_691839 or NODE_27_length_18045_cov_3_711228.
- S-Adenosyl-L-homocysteine + H2O ⇌ Adenosine + L-Homocysteine in the cytosol. Adenosylhomocysteinase (EC 3.3.1.1), no gene assigned.
- 5-Methyltetrahydrofolate + L-Homocysteine → H+ + L-Methionine + 5,6,7,8-Tetrahydrofolate in the cytosol. Methionine synthase (EC 2.1.1.13), encoded by NODE_14_length_28119_cov_5_103727.
- ATP + H2O + L-Methionine → S-Adenosyl-L-methionine + Phosphate + Diphosphate in the cytosol. Methionine adenosyltransferase (EC 2.5.1.6), encoded by NODE_91_length_7362_cov_3_427262.
- S-Adenosyl-L-methionine + Cytosine ⇌ S-Adenosyl-L-homocysteine + H+ + 5-Methylcytosine in the cytosol. Cytosine 5 methyltransferase (EC 2.1.1.37), no gene assigned.
- Hydrogen peroxide + L-Methionine → H2O + L-Methionine Sulfoxide in the cytosol. Methionine oxidation (spontaneous), spontaneous (no gene).
- L-Methionine Sulfoxide + Reduced thioredoxin → H2O + L-Methionine + Oxidized thioredoxin in the cytosol. L-methionine-S-oxide reductase (EC 1.8.4.14), encoded by NODE_87_length_7542_cov_4_705623.
- Hydrogen peroxide + L-Methionine → H2O + L-methionine-R-sulfoxide in the cytosol. Methionine oxidation 2 (spontaneous), spontaneous (no gene).
- L-methionine-R-sulfoxide + Reduced thioredoxin → H2O + L-Methionine + Oxidized thioredoxin in the cytosol. L-methionine-R-sulfoxide reductase (EC 1.8.4.14), encoded by NODE_87_length_7542_cov_4_705623.
- L-Homoserine + Succinyl-CoA → CoA + O-Succinyl-L-homoserine in the cytosol. Homoserine O-succinyltransferase (EC 2.3.1.46), no gene assigned.
- Hydrogen sulfide + O-Succinyl-L-homoserine → H+ + L-Homocysteine + Succinate in the cytosol. O-succinylhomoserine lyase (H2S) (EC 2.5.1.48), encoded by NODE_27_length_18045_cov_3_711228.

Genes: NODE_143_length_4319_cov_3_691839, NODE_27_length_18045_cov_3_711228, NODE_91_length_7362_cov_3_427262, NODE_14_length_28119_cov_5_103727, NODE_87_length_7542_cov_4_705623